One subsystem of Lactobacillus rhamnosus strain 893_LRHA (Tjmoutinho/Lactobacillus), a genome-scale metabolic model of Lacticaseibacillus rhamnosus: 3 reactions and 1 gene.
The model file names no subsystems; reactions are grouped by the subsystem or pathway that their identifiers have in BiGG, VMH, KEGG or MetaCyc, so a group may be only a fragment of its pathway.

reaction | equation | compartment | EC | gene rule | PMID
rxn07875 | H2O + NAD + Geranial <=> NADH + 2 H+ + Geranic acid | cytosol | 1.2.1.-, 1.2.1.86 | 47715__SBML_DOTqSBML_DOT__peg_._1337 | -
rxn07876 | H2O + NAD + (R)-(+)-Citronellal <=> NADH + 2 H+ + Citronellate | cytosol | 1.2.1.- | 47715__SBML_DOTqSBML_DOT__peg_._1337 | -
rxn07885 | H2O + NAD + (S)-(-)-Citronellal <=> NADH + 2 H+ + Citronellate | cytosol | 1.2.1.- | 47715__SBML_DOTqSBML_DOT__peg_._1337 | -

Subsystem: Geraniol degradation